MegaModel for ASV00071;seqs=462564;samples=479 from 1 members (ModelSEED/MicrobiomeNotebooks): Fructose and mannose metabolism
Organism: Coprococcus comes ATCC 27758
3 reactions and 5 genes.
The model file names no subsystems; reactions are grouped by the subsystem or pathway that their identifiers have in BiGG, VMH, KEGG or MetaCyc, so a group may be only a fragment of its pathway.

reaction | equation | compartment | EC | gene rule | PMID
D-Fructose-6-phosphate D-erythrose-4-phosphate-lyase | D-Fructose 6-phosphate + phosphate => Acetyl phosphate + D-Erythrose 4-phosphate + H2O | cytosol | 4.1.2.22 | 470146.3.peg.3081 | -
D-Fructose 1-Phosphate D-Glyceraldehyde-3-Phosphate-Lyase | D-Fructose 1-phosphate <=> Dihydroxyacetone phosphate + D-Glyceraldehyde | cytosol | 4.1.2.13 | 470146.3.peg.1910 | -
Alpha-galactosidase (EC 3.2.1.22) | mannotriose (beta-1,4) + H2O <=> D-Galactose + Melibiose | cytosol | 3.2.1.22 | 470146.3.peg.1126 or 470146.3.peg.1280 or 470146.3.peg.2555 | -

Genes: 470146.3.peg.3081, 470146.3.peg.1910, 470146.3.peg.1126, 470146.3.peg.1280, 470146.3.peg.2555